A KEGG organism pathway
Organism: Fulvivirga ligni (Prokaryotes > Bacteria > Bacteroidota > Fulvivirga) (part 5 of 7)
Genes are placed on KEGG's reference pathway by orthology. The organism may not use every step.

## Further reactions
2-Hydroxymuconate semialdehyde <=> 2-Hydroxymuconate. 2-Hydroxymuconate semialdehyde + NAD+ + H2O <=> 2-Hydroxymuconate + NADH + H+ (R02762, EC 1.2.1.85). Catalysed by aminomuconate-semialdehyde/2-hydroxymuconate-6-semialdehyde dehydrogenase: LVD16_06300.
2-Hydroxymuconate <=> gamma-Oxalocrotonate (R03966, EC 5.3.2.6). Catalysed by 4-oxalocrotonate tautomerase: LVD16_12525.
4-Hydroxy-2-oxopentanoate <=> Pyruvate + Acetaldehyde. Acetaldehyde + Pyruvate <=> 4-Hydroxy-2-oxopentanoate (R00750, EC 4.1.3.39). Catalysed by 4-hydroxy 2-oxovalerate aldolase: LVD16_11645.
2-Hydroxy-5-methyl-cis,cis-muconic semialdehyde <=> 2-Hydroxy-5-methyl-cis,cis-muconate. 2-Hydroxy-5-methyl-cis,cis-muconic semialdehyde + NAD+ + H2O <=> 2-Hydroxy-5-methyl-cis,cis-muconate + NADH + H+ (R05353, EC 1.2.1.85). Catalysed by aminomuconate-semialdehyde/2-hydroxymuconate-6-semialdehyde dehydrogenase: LVD16_06300.
2-Hydroxy-5-methyl-cis,cis-muconate <=> 2-Oxo-5-methyl-cis-muconate (R05389, EC 5.3.2.6). Catalysed by 4-oxalocrotonate tautomerase: LVD16_12525.
3-Oxo-OPC8-CoA <=> OPC6-CoA. OPC6-CoA + Acetyl-CoA <=> CoA + 3-Oxo-OPC8-CoA (R07891, EC 2.3.1.16). Catalysed by acetyl-CoA acyltransferase: LVD16_04310.
3-Oxo-OPC6-CoA <=> OPC4-CoA. OPC4-CoA + Acetyl-CoA <=> CoA + 3-Oxo-OPC6-CoA (R07895, EC 2.3.1.16). Catalysed by acetyl-CoA acyltransferase: LVD16_04310.
3-Oxo-OPC4-CoA <=> (+)-7-Isojasmonic acid CoA. (+)-7-Isojasmonic acid CoA + Acetyl-CoA <=> CoA + 3-Oxo-OPC4-CoA (R07899, EC 2.3.1.16). Catalysed by acetyl-CoA acyltransferase: LVD16_04310.
(2S)-Ethylmalonyl-CoA <=> (2R)-Ethylmalonyl-CoA (R09979, EC 5.1.99.1). Catalysed by methylmalonyl-CoA/ethylmalonyl-CoA epimerase: mce.
2-Oxoglutarate <=> L-Glutamate. L-Glutamate + NADP+ + H2O <=> 2-Oxoglutarate + Ammonia + NADPH + H+ (R00248, EC 1.4.1.13, 1.4.1.3, 1.4.1.4). Catalysed by glutamate dehydrogenase (NAD(P)+): LVD16_05215; glutamate dehydrogenase (NADP+): gdhA (LVD16_02770); glutamate synthase (NADPH) large chain: gltB (LVD16_01630); glutamate synthase (NADPH) small chain: LVD16_01635.
D-Erythrose 4-phosphate + Glycerone phosphate <=> Sedoheptulose 1,7-bisphosphate. Sedoheptulose 1,7-bisphosphate <=> Glycerone phosphate + D-Erythrose 4-phosphate (R01829, EC 4.1.2.13). Catalysed by fructose-bisphosphate aldolase, class II: fbaA.
15-cis-Phytoene <=> all-trans-Phytofluene. 15-cis-Phytoene + Acceptor <=> all-trans-Phytofluene + Reduced acceptor (R09692, EC 1.3.99.28, 1.3.99.29, 1.3.99.31). Catalysed by phytoene desaturase: crtI (LVD16_12775).
all-trans-Phytofluene <=> all-trans-zeta-Carotene. all-trans-Phytofluene + Acceptor <=> all-trans-zeta-Carotene + Reduced acceptor (R04787, EC 1.3.99.28, 1.3.99.29, 1.3.99.31). Catalysed by phytoene desaturase: crtI.
all-trans-zeta-Carotene <=> all-trans-Neurosporene. all-trans-zeta-Carotene + Reduced acceptor + Oxygen <=> all-trans-Neurosporene + 2 H2O + Acceptor (R04798, EC 1.3.99.26, 1.3.99.28, 1.3.99.31). Catalysed by phytoene desaturase: crtI.
all-trans-Neurosporene <=> Lycopene. all-trans-Neurosporene + Reduced acceptor + Oxygen <=> Lycopene + Acceptor + 2 H2O (R04800, EC 1.3.99.26, 1.3.99.31). Catalysed by phytoene desaturase: crtI.
5-Oxopentanoate <=> Glutarate. 5-Oxopentanoate + NAD+ + H2O <=> Glutarate + NADH + H+ (R02401, EC 1.2.1.20). Catalysed by succinate-semialdehyde dehydrogenase / glutarate-semialdehyde dehydrogenase: LVD16_12290, LVD16_19520.
(S)-2-Hydroxyglutarate <=> 2-Oxoglutarate. (S)-2-Hydroxyglutarate + Quinone <=> 2-Oxoglutarate + Hydroquinone (R12217, EC 1.1.5.13). Catalysed by (S)-2-hydroxyglutarate dehydrogenase: lhgO (LVD16_16870).
Glutaryl-CoA <=> Crotonoyl-CoA. Glutaryl-CoA + Electron-transferring flavoprotein <=> Crotonoyl-CoA + Reduced electron-transferring flavoprotein + CO2 (R02488, EC 1.3.8.6). Catalysed by glutaryl-CoA dehydrogenase: LVD16_11180, LVD16_11825.
L-2-Aminoadipate 6-semialdehyde <=> L-2-Aminoadipate (R13037). Catalysed by L-aminoadipate-semialdehyde dehydrogenase: LVD16_08650.
Hydroxypyruvate <=> D-Glycerate. D-Glycerate + NAD+ <=> Hydroxypyruvate + NADH + H+ (R01388, EC 1.1.1.29). Catalysed by glycerate dehydrogenase: LVD16_03700.
Uridine <=> alpha-D-Ribose 1-phosphate. Uridine + Orthophosphate <=> Uracil + alpha-D-Ribose 1-phosphate (R01876, EC 2.4.2.3). Catalysed by uridine phosphorylase: LVD16_25585.
Chorismate <=> 4-Hydroxybenzoate. 4-Hydroxybenzoate + Pyruvate <=> Chorismate (R01302, EC 4.1.3.40). Catalysed by chorismate lyase: LVD16_26540.
2-Methoxy-6-all-trans-polyprenyl-1,4-benzoquinol <=> 5-Methoxy-2-methyl-3-(all-trans-polyprenyl)benzene-1,4-diol. S-Adenosyl-L-methionine + 2-Methoxy-6-all-trans-polyprenyl-1,4-benzoquinol <=> S-Adenosyl-L-homocysteine + 5-Methoxy-2-methyl-3-(all-trans-polyprenyl)benzene-1,4-diol (R09737, EC 2.1.1.201). Catalysed by demethylmenaquinone methyltransferase / 2-methoxy-6-polyprenyl-1,4-benzoquinol methylase: ubiE.
D-Xylulose <=> D-Xylulose 5-phosphate. ATP + D-Xylulose <=> ADP + D-Xylulose 5-phosphate (R01639, EC 2.7.1.17). Catalysed by xylulokinase: LVD16_11505, LVD16_11525.
(GlcA)2 (GlcNAc)1 (S)1 <=> (GlcA)1 (GlcNAc)1 (S)1. G13040 + H2O <=> G09660 + D-Glucuronate (R07818, EC 3.2.1.31). Catalysed by beta-glucuronidase: LVD16_00320.
3,4-Dihydroxy-L-phenylalanine <=> 4,5-seco-Dopa. 3,4-Dihydroxy-L-phenylalanine + Oxygen <=> 4,5-seco-Dopa (R08836, EC 1.13.11.-). Catalysed by 4,5-DOPA dioxygenase extradiol: ygiD (LVD16_10845).
Coproporphyrin III <=> Fe-coproporphyrin III. Fe-coproporphyrin III + 2 H+ <=> Coproporphyrin III + Fe2+ (R11329, EC 4.99.1.9). Catalysed by protoporphyrin/coproporphyrin ferrochelatase: hemH.
L-Leucine <=> 4-Methyl-2-oxopentanoate. L-Leucine + 2-Oxoglutarate <=> 4-Methyl-2-oxopentanoate + L-Glutamate (R01090, EC 2.6.1.42). Catalysed by branched-chain amino acid aminotransferase: LVD16_04340, LVD16_07430, LVD16_07775, LVD16_08970.
4-Methyl-2-oxopentanoate + Thiamin diphosphate <=> 3-Methyl-1-hydroxybutyl-ThPP + CO2 (R07601, EC 1.2.4.4). Catalysed by 2-oxoisovalerate dehydrogenase E1 component: LVD16_01610, LVD16_21510.
3-Methyl-1-hydroxybutyl-ThPP + Enzyme N6-(lipoyl)lysine <=> [Dihydrolipoyllysine-residue (2-methylpropanoyl)transferase] S-(3-methylbutanoyl)dihydrolipoyllysine + Thiamin diphosphate (R07602, EC 1.2.4.4). Catalysed by 2-oxoisovalerate dehydrogenase E1 component: LVD16_01610, LVD16_21510.
(S)-3-Hydroxy-3-methylglutaryl-CoA <=> Acetoacetate. (S)-3-Hydroxy-3-methylglutaryl-CoA <=> Acetyl-CoA + Acetoacetate (R01360, EC 4.1.3.4). Catalysed by hydroxymethylglutaryl-CoA lyase: LVD16_15760.
Oxaloacetate <=> L-Aspartate. L-Aspartate + 2-Oxoglutarate <=> Oxaloacetate + L-Glutamate (R00355, EC 2.6.1.1). Catalysed by aspartate aminotransferase: LVD16_06685.
N-Acetyl-L-citrulline <=> L-Citrulline. N-Acetyl-L-citrulline + H2O <=> Acetate + L-Citrulline (R09107, EC 3.5.1.16). Catalysed by acetylornithine deacetylase: LVD16_10485.
Anthraniloyl-CoA <=> 2-Methylquinolin-4-ol. Anthraniloyl-CoA + 2 Malonyl-CoA <=> 2-Methylquinolin-4-ol + 3 CO2 + 3 CoA (R12049, EC 2.3.1.-). Catalysed by acyl carrier protein: LVD16_03435, LVD16_06895, LVD16_06925, LVD16_09115, LVD16_09920, LVD16_25845.
Indoleglycerol phosphate <=> Indole. Indoleglycerol phosphate <=> Indole + D-Glyceraldehyde 3-phosphate (R02340, EC 4.2.1.20). Catalysed by tryptophan synthase alpha chain: trpA; tryptophan synthase beta chain: trpB.
Acetate <=> Acetyl-CoA. ATP + Acetate + CoA <=> AMP + Diphosphate + Acetyl-CoA (R00235, EC 6.2.1.1). Catalysed by acetyl-CoA synthetase: acs (LVD16_02725).
5,10-Methylenetetrahydrofolate <=> 5-Methyltetrahydrofolate. 5-Methyltetrahydrofolate + NAD+ <=> 5,10-Methylenetetrahydrofolate + NADH + H+ (R07168, EC 1.5.1.54). Catalysed by methylenetetrahydrofolate reductase (NADH): metF (LVD16_15730).
3-Amino-2-oxopropyl phosphate <=> Pyridoxine phosphate. 3-Amino-2-oxopropyl phosphate + 1-Deoxy-D-xylulose 5-phosphate <=> Pyridoxine phosphate + Orthophosphate + 2 H2O (R05838, EC 2.6.99.2). Catalysed by pyridoxine 5-phosphate synthase: LVD16_05870.
Pyridoxine phosphate <=> Pyridoxal phosphate. Pyridoxine phosphate + Oxygen <=> Hydrogen peroxide + Pyridoxal phosphate (R00278, EC 1.4.3.5). Catalysed by pyridoxamine 5'-phosphate oxidase: pdxH (LVD16_13445).
D-Glyceraldehyde 3-phosphate <=> 3-Phospho-D-glycerate. D-Glyceraldehyde 3-phosphate + NADP+ + H2O <=> 3-Phospho-D-glycerate + NADPH + H+ (R01058, EC 1.2.1.9). Catalysed by glyceraldehyde-3-phosphate dehydrogenase (NADP+): LVD16_12165.
O-Phospho-L-serine <=> N-[(2S)-2-Amino-2-carboxyethyl]-L-glutamate. O-Phospho-L-serine + L-Glutamate <=> N-[(2S)-2-Amino-2-carboxyethyl]-L-glutamate + Orthophosphate (R11705, EC 2.5.1.140). Catalysed by N-(2-amino-2-carboxyethyl)-L-glutamate synthase: sbnA (LVD16_11025), sbnA (LVD16_17820).
L-Lysine <=> Cadaverine. L-Lysine <=> Cadaverine + CO2 (R00462, EC 4.1.1.18). Catalysed by lysine decarboxylase: LVD16_17545.
IMP <=> Inosine. IMP + H2O <=> Inosine + Orthophosphate (R01126, EC 3.1.3.5). Catalysed by 5'-nucleotidase: LVD16_09320; 5'/3'-nucleotidase: surE.
AMP <=> Adenosine. AMP + H2O <=> Adenosine + Orthophosphate (R00183, EC 3.1.3.5). Catalysed by 5'-nucleotidase: LVD16_09320; 5'/3'-nucleotidase: surE.
Inosine <=> Hypoxanthine. Inosine + Orthophosphate <=> Hypoxanthine + alpha-D-Ribose 1-phosphate (R01863, EC 2.4.2.1). Catalysed by purine-nucleoside phosphorylase: LVD16_02280.
Thiamin monophosphate <=> Thiamine. Thiamin monophosphate + H2O <=> Thiamine + Orthophosphate (R02135, EC 3.1.3.1, 3.1.3.100). Catalysed by alkaline phosphatase: LVD16_06350, LVD16_23775; ribosome biogenesis GTPase / thiamine phosphate phosphatase: rsgA (LVD16_07530).
Thiamine <=> Thiamin diphosphate. ATP + Thiamine <=> AMP + Thiamin diphosphate (R00619, EC 2.7.6.2). Catalysed by thiamine pyrophosphokinase: LVD16_05250.
ADP-glucose <=> Amylose. ADP-glucose + Amylose <=> ADP + Amylose (R02421, EC 2.4.1.21). Catalysed by starch synthase: LVD16_06050.
Amylose <=> Starch (R02110, EC 2.4.1.18). Catalysed by 1,4-alpha-glucan branching enzyme: LVD16_18440.
L-Threonine <=> 2-Oxobutanoate. L-Threonine <=> 2-Oxobutanoate + Ammonia (R00996, EC 4.3.1.19). Catalysed by threonine dehydratase: ilvA (LVD16_08995).
(Gal)1 (GlcNAc)2 (S)1 <=> (Gal)1 (GlcNAc)1 (S)1. G13074 + H2O <=> G01391 + N-Acetyl-D-glucosamine (R07809, EC 3.2.1.52). Catalysed by hexosaminidase: LVD16_06585, LVD16_23805.
(Gal)1 (GlcNAc)2 (S)2 <=> (Gal)1 (GlcNAc)1 (S)1. G13073 + H2O <=> G01391 + N-Acetyl-D-glucosamine 6-sulfate (R07810, EC 3.2.1.52). Catalysed by hexosaminidase: LVD16_06585, LVD16_23805.
L-Cystathionine <=> L-Cysteine. L-Cystathionine + H2O <=> L-Cysteine + Ammonia + 2-Oxobutanoate (R01001, EC 4.4.1.1). Catalysed by cystathionine gamma-lyase / homocysteine desulfhydrase: LVD16_02685.
7,8-Dihydroneopterin 3'-triphosphate <=> 6-Pyruvoyltetrahydropterin. 7,8-Dihydroneopterin 3'-triphosphate <=> 6-Pyruvoyltetrahydropterin + Triphosphate (R04286, EC 4.2.3.12). Catalysed by 6-pyruvoyltetrahydropterin/6-carboxytetrahydropterin synthase: LVD16_09710, LVD16_11250.
L-Serine <=> O-Acetyl-L-serine. L-Serine + Acetyl-CoA <=> O-Acetyl-L-serine + CoA (R00586, EC 2.3.1.30). Catalysed by serine O-acetyltransferase: LVD16_10710.
Ammonia <=> L-Glutamine. ATP + L-Glutamate + Ammonia <=> ADP + Orthophosphate + L-Glutamine (R00253, EC 6.3.1.2). Catalysed by glutamine synthetase: LVD16_08280, LVD16_24685.
Propanoyl-CoA <=> Propenoyl-CoA. Electron-transferring flavoprotein + Propanoyl-CoA <=> Reduced electron-transferring flavoprotein + Propenoyl-CoA (R04432, EC 1.3.8.1). Catalysed by butyryl-CoA dehydrogenase: LVD16_04950.
L-Ribulose 5-phosphate <=> D-Xylulose 5-phosphate (R05850, EC 5.1.3.4). Catalysed by L-ribulose-5-phosphate 4-epimerase: LVD16_09425.
L-Serine <=> Pyruvate. L-Serine <=> Pyruvate + Ammonia (R00220, EC 4.3.1.17, 4.3.1.19). Catalysed by L-serine dehydratase: sdaAA (LVD16_01195), sdaAB (LVD16_15485); threonine dehydratase: ilvA.
8-Amino-7-(carboxyamino)nonanoate <=> Dethiobiotin. 8-Amino-7-(carboxyamino)nonanoate + ATP <=> Dethiobiotin + ADP + Orthophosphate (R12934, EC 6.3.3.3). Catalysed by dethiobiotin synthetase: bioD.
L-Glutamate + L-Cysteine <=> gamma-L-Glutamyl-L-cysteine. ATP + L-Glutamate + L-Cysteine <=> ADP + Orthophosphate + gamma-L-Glutamyl-L-cysteine (R00894, EC 6.3.2.2). Catalysed by glutamate---cysteine ligase / carboxylate-amine ligase: LVD16_06430.
L-Histidine <=> Hercynine. L-Histidine + 3 S-Adenosyl-L-methionine + H+ <=> Hercynine + 3 S-Adenosyl-L-homocysteine (R01169, EC 2.1.1.44). Catalysed by L-histidine Nalpha-methyltransferase: egtD (LVD16_25225).
Decaprenol phosphate + UDP-N-acetyl-D-glucosamine <=> GlcNAc-pyrophosphoryldecaprenol. UDP-N-acetyl-D-glucosamine + Decaprenol phosphate <=> UMP + GlcNAc-pyrophosphoryldecaprenol (R12075, EC 2.7.8.35). Catalysed by UDP-GlcNAc:undecaprenyl-phosphate/decaprenyl-phosphate GlcNAc-1-phosphate transferase: LVD16_26250.
1D-myo-Inositol 3-phosphate <=> myo-Inositol. 1D-myo-Inositol 3-phosphate + H2O <=> myo-Inositol + Orthophosphate (R01187, EC 3.1.3.25). Catalysed by myo-inositol-1(or 4)-monophosphatase: LVD16_01420.
(S)-Malate <=> Pyruvate + CO2. (S)-Malate + NADP+ <=> Pyruvate + CO2 + NADPH + H+ (R00216, EC 1.1.1.40). Catalysed by malate dehydrogenase (oxaloacetate-decarboxylating)(NADP+): LVD16_00815.
1-Acyl-sn-glycerol 3-phosphate <=> Phosphatidate. Phosphatidate + CoA <=> 1-Acyl-sn-glycerol 3-phosphate + Acyl-CoA (R02241, EC 2.3.1.51). Catalysed by 1-acyl-sn-glycerol-3-phosphate acyltransferase: LVD16_07325, LVD16_21140.
7-Chloro-L-tryptophan <=> Monodechloroaminopyrrolnitrin. 7-Chloro-L-tryptophan + Oxygen <=> Monodechloroaminopyrrolnitrin + CO2 + 2 H2O (R11105). Catalysed by monodechloroaminopyrrolnitrin synthase: LVD16_06345.
alpha-Carotene <=> Zeinoxanthin. alpha-Carotene + 2 Reduced ferredoxin + H+ + Oxygen <=> Zeinoxanthin + 2 Oxidized ferredoxin + H2O (R07530, EC 1.14.15.24). Catalysed by beta-carotene 3-hydroxylase: LVD16_12745.
Canthaxanthin <=> Phoenicoxanthin. Canthaxanthin + 2 Reduced ferredoxin + H+ + Oxygen <=> Phoenicoxanthin + 2 Oxidized ferredoxin + H2O (R07568, EC 1.14.15.24). Catalysed by beta-carotene 3-hydroxylase: LVD16_12745.
Phoenicoxanthin <=> Astaxanthin. Phoenicoxanthin + 2 Reduced ferredoxin + H+ + Oxygen <=> Astaxanthin + 2 Oxidized ferredoxin + H2O (R07572, EC 1.14.15.24). Catalysed by beta-carotene 3-hydroxylase: LVD16_12745.
1,6-Anhydro-N-acetyl-beta-muramate <=> N-Acetylmuramic acid 6-phosphate. ATP + 1,6-Anhydro-N-acetyl-beta-muramate + H2O <=> ADP + N-Acetylmuramic acid 6-phosphate (R12755, EC 2.7.1.170). Catalysed by anhydro-N-acetylmuramic acid kinase: LVD16_01330.
3-Phospho-D-glycerate <=> 3-Phosphonooxypyruvate. 3-Phospho-D-glycerate + NAD+ <=> 3-Phosphonooxypyruvate + NADH + H+ (R01513, EC 1.1.1.95). Catalysed by D-3-phosphoglycerate dehydrogenase / 2-oxoglutarate reductase: serA (LVD16_15985), LVD16_24930.
Prephenate <=> Phenylpyruvate. Prephenate <=> Phenylpyruvate + H2O + CO2 (R01373, EC 4.2.1.51). Catalysed by chorismate mutase / prephenate dehydratase: pheA.
Phenylpyruvate <=> L-Phenylalanine. L-Phenylalanine + 2-Oxoglutarate <=> Phenylpyruvate + L-Glutamate (R00694, EC 2.6.1.1, 2.6.1.9). Catalysed by aspartate aminotransferase: LVD16_06685; histidinol-phosphate aminotransferase: LVD16_06470, hisC.
Succinate semialdehyde <=> Succinate. Succinate semialdehyde + NAD+ + H2O <=> Succinate + NADH + H+ (R00713, EC 1.2.1.16). Catalysed by succinate-semialdehyde dehydrogenase / glutarate-semialdehyde dehydrogenase: LVD16_12290, LVD16_19520.
Succinate semialdehyde <=> Succinate. Succinate semialdehyde + NADP+ + H2O <=> Succinate + NADPH + H+ (R00714, EC 1.2.1.16, 1.2.1.79). Catalysed by succinate-semialdehyde dehydrogenase / glutarate-semialdehyde dehydrogenase: LVD16_12290, LVD16_19520.
Pectin <=> Pectate. Pectin + n H2O <=> n Methanol + Pectate (R02362, EC 3.1.1.11). Catalysed by pectinesterase: LVD16_09245.
L-Ornithine <=> D-Ornithine (R00672, EC 5.1.1.12). Catalysed by ornithine racemase: LVD16_15390.
L-Arogenate <=> L-Phenylalanine. L-Arogenate <=> L-Phenylalanine + H2O + CO2 (R00691, EC 4.2.1.51). Catalysed by chorismate mutase / prephenate dehydratase: pheA.
L-Glutamate 5-semialdehyde <=> L-Glutamate. L-Glutamate 5-semialdehyde + NADP+ + H2O <=> L-Glutamate + NADPH + H+ (R13148, EC 1.2.1.88). Catalysed by 1-pyrroline-5-carboxylate dehydrogenase: pruA (LVD16_00280).
Hexadecanoic acid <=> Palmitoyl-CoA. ATP + Hexadecanoic acid + CoA <=> AMP + Palmitoyl-CoA + Diphosphate (R01280, EC 6.2.1.3). Catalysed by long-chain-fatty-acid---CoA ligase: LVD16_03720, LVD16_15845, LVD16_23295.
Ubiquinone + NADH + H+ => Ubiquinol + NAD+. Ubiquinone + NADH + H+ + 4 H+ <=> Ubiquinol + NAD+ + 4 H+ (R11945, EC 7.1.1.2). Catalysed by NADH-quinone oxidoreductase subunit A: LVD16_25975; NADH-quinone oxidoreductase subunit B: nuoB (LVD16_25970); NADH-quinone oxidoreductase subunit C: LVD16_25965; NADH-quinone oxidoreductase subunit D: LVD16_25960; NADH-quinone oxidoreductase subunit H: LVD16_19720; NADH-quinone oxidoreductase subunit I: LVD16_19710; NADH-quinone oxidoreductase subunit J: LVD16_19705; NADH-quinone oxidoreductase subunit K: nuoK (LVD16_19700); NADH-quinone oxidoreductase subunit L: nuoL (LVD16_19695); NADH-quinone oxidoreductase subunit M: LVD16_19690; NADH-quinone oxidoreductase subunit N: LVD16_19685.
D-Ribose 5-phosphate <=> 5-Phospho-alpha-D-ribose 1-diphosphate. ATP + D-Ribose 5-phosphate <=> AMP + 5-Phospho-alpha-D-ribose 1-diphosphate (R01049, EC 2.7.6.1). Catalysed by ribose-phosphate pyrophosphokinase: prs (LVD16_07860), LVD16_09775.
2-Oxoadipate <=> Glutaryl-CoA. 2-Oxoadipate + CoA + NAD+ <=> Glutaryl-CoA + CO2 + NADH + H+ (R01933, EC 1.2.1.-). Catalysed by dihydrolipoyl dehydrogenase: lpdA, LVD16_22550; 2-oxoglutarate dehydrogenase E2 component (dihydrolipoamide succinyltransferase): odhB, LVD16_09985.
Cadaverine <=> N-Hydroxycadaverine. Cadaverine + FADH2 + Oxygen <=> N-Hydroxycadaverine + FAD + H2O (R13598, EC 1.14.13.-). Catalysed by putrescine/cadaverine/1,3-diaminopropane N-hydroxylase: LVD16_14410, LVD16_17540.
Malonyl-[acyl-carrier protein] + Hexadecanoyl-[acp] <=> 3-Oxostearoyl-[acp]. Hexadecanoyl-[acp] + Malonyl-[acyl-carrier protein] <=> 3-Oxostearoyl-[acp] + Acyl-carrier protein + CO2 (R07762, EC 2.3.1.179, 2.3.1.41). Catalysed by 3-oxoacyl-[acyl-carrier-protein] synthase I: LVD16_06890, LVD16_06915, LVD16_06930, LVD16_09120; 3-oxoacyl-[acyl-carrier-protein] synthase II: fabF.
3-Oxostearoyl-[acp] <=> (3R)-3-Hydroxyoctadecanoyl-[acyl-carrier protein]. 3-Oxostearoyl-[acp] + NADPH + H+ <=> (3R)-3-Hydroxyoctadecanoyl-[acyl-carrier protein] + NADP+ (R07763, EC 1.1.1.100). Catalysed by 3-oxoacyl-[acyl-carrier protein] reductase: fabG, LVD16_06290.
(3R)-3-Hydroxyoctadecanoyl-[acyl-carrier protein] <=> (2E)-Octadecenoyl-[acp]. (3R)-3-Hydroxyoctadecanoyl-[acyl-carrier protein] <=> (2E)-Octadecenoyl-[acp] + H2O (R07764, EC 2.3.1.-, 4.2.1.-). Catalysed by 3-hydroxyacyl-[acyl-carrier-protein] dehydratase: LVD16_06955.
(2E)-Octadecenoyl-[acp] <=> Octadecanoyl-[acyl-carrier protein]. (2E)-Octadecenoyl-[acp] + NADH + H+ <=> Octadecanoyl-[acyl-carrier protein] + NAD+ (R07765, EC 1.3.1.9). Catalysed by enoyl-[acyl-carrier protein] reductase I: LVD16_19730.
Octanoic acid <=> [Lipoyl-carrier protein E2]-N6-octanoyl-L-lysine. ATP + Octanoic acid + Lipoyl-carrier protein E2 <=> [Lipoyl-carrier protein E2]-N6-octanoyl-L-lysine + AMP + Diphosphate (R12429, EC 6.3.1.20). Catalysed by lipoate---protein ligase: LVD16_23930.
Links beta-Carotene and Zeaxanthin. beta-Carotene + 4 Reduced ferredoxin + 2 H+ + 2 Oxygen <=> Zeaxanthin + 4 Oxidized ferredoxin + 2 H2O (R09747, EC 1.14.15.24). Catalysed by beta-carotene 3-hydroxylase: LVD16_12745.
CoA <=> Acyl-carrier protein. CoA + Apo-[acyl-carrier protein] <=> Adenosine 3',5'-bisphosphate + Acyl-carrier protein (R01625, EC 2.7.8.-). Catalysed by 4'-phosphopantetheinyl transferase: LVD16_24395.
Acyl-carrier protein <=> Pantetheine 4'-phosphate. Acyl-carrier protein + H2O <=> Pantetheine 4'-phosphate + Apo-[acyl-carrier protein] (R01623, EC 3.1.4.14). Catalysed by acyl carrier protein phosphodiesterase: LVD16_09580.
Acetoacetyl-CoA <=> Acetoacetate. ATP + Acetoacetate + CoA <=> AMP + Diphosphate + Acetoacetyl-CoA (R01357, EC 6.2.1.16). Catalysed by acetoacetyl-CoA synthetase: LVD16_24315.
Acetoacetyl-CoA <=> (S)-3-Hydroxybutanoyl-CoA. (S)-3-Hydroxybutanoyl-CoA + NADP+ <=> Acetoacetyl-CoA + NADPH + H+ (R01976, EC 1.1.1.157). Catalysed by 3-hydroxybutyryl-CoA dehydrogenase: LVD16_05470, LVD16_06035, LVD16_14530.
Propanoyl-CoA <=> 2-Methylacetoacetyl-CoA. Propanoyl-CoA + Acetyl-CoA <=> CoA + 2-Methylacetoacetyl-CoA (R00927, EC 2.3.1.16). Catalysed by acetyl-CoA acyltransferase: LVD16_04310.
L-Glutamate <=> L-Glutamine. L-Glutamine + H2O <=> L-Glutamate + Ammonia (R00256, EC 3.5.1.2, 6.3.5.5). Catalysed by glutaminase: LVD16_25795; carbamoyl-phosphate synthase large subunit: carB; carbamoyl-phosphate synthase small subunit: carA.
2-Oxoglutaramate <=> 2-Oxoglutarate. 2-Oxoglutaramate + H2O <=> 2-Oxoglutarate + Ammonia (R00269, EC 3.5.1.3). Catalysed by omega-amidase: LVD16_01760.
L-Glutamate <=> D-Glutamate (R00260, EC 5.1.1.3). Catalysed by glutamate racemase: murI (LVD16_19725).
2-Oxoglutarate <=> L-Glutamate. 2 L-Glutamate + NADP+ <=> L-Glutamine + 2-Oxoglutarate + NADPH + H+ (R00114, EC 1.4.1.13). Catalysed by glutamate synthase (NADPH) large chain: gltB; glutamate synthase (NADPH) small chain: LVD16_01635.
L-Glutamate <=> (S)-1-Pyrroline-5-carboxylate. (S)-1-Pyrroline-5-carboxylate + NAD+ + 2 H2O <=> L-Glutamate + NADH + H+ (R00707, EC 1.2.1.88). Catalysed by 1-pyrroline-5-carboxylate dehydrogenase: pruA.
2-Oxoglutarate <=> L-Glutamate. L-Glutamate + NAD+ + H2O <=> 2-Oxoglutarate + Ammonia + NADH + H+ (R00243, EC 1.4.1.3). Catalysed by glutamate dehydrogenase (NAD(P)+): LVD16_05215.
(4R)-4-Hydroxy-2-oxoglutarate <=> L-erythro-4-Hydroxyglutamate. L-erythro-4-Hydroxyglutamate + 2-Oxoglutarate <=> (4R)-4-Hydroxy-2-oxoglutarate + L-Glutamate (R05052, EC 2.6.1.1). Catalysed by aspartate aminotransferase: LVD16_06685.
L-erythro-4-Hydroxyglutamate <=> L-1-Pyrroline-3-hydroxy-5-carboxylate. L-1-Pyrroline-3-hydroxy-5-carboxylate + NAD+ + 2 H2O <=> L-erythro-4-Hydroxyglutamate + NADH + H+ (R04444, EC 1.2.1.88). Catalysed by 1-pyrroline-5-carboxylate dehydrogenase: pruA.
L-erythro-4-Hydroxyglutamate <=> L-1-Pyrroline-3-hydroxy-5-carboxylate. L-1-Pyrroline-3-hydroxy-5-carboxylate + NADP+ + 2 H2O <=> L-erythro-4-Hydroxyglutamate + NADPH + H+ (R04445, EC 1.2.1.88). Catalysed by 1-pyrroline-5-carboxylate dehydrogenase: pruA.
L-erythro-4-Hydroxyglutamate <=> L-4-Hydroxyglutamate semialdehyde. L-erythro-4-Hydroxyglutamate + NADH + H+ <=> L-4-Hydroxyglutamate semialdehyde + NAD+ + H2O (R05051, EC 1.2.1.88). Catalysed by 1-pyrroline-5-carboxylate dehydrogenase: pruA.
Glycine <=> L-2-Amino-3-oxobutanoic acid. Acetyl-CoA + Glycine <=> CoA + L-2-Amino-3-oxobutanoic acid (R00371, EC 2.3.1.29). Catalysed by glycine C-acetyltransferase: kbl (LVD16_00745), LVD16_15530.
Glycine <=> L-Threonine. L-Threonine <=> Glycine + Acetaldehyde (R00751, EC 4.1.2.48). Catalysed by threonine aldolase: LVD16_06445.
L-Aspartate <=> D-Aspartate (R00491, EC 5.1.1.13). Catalysed by aspartate racemase: LVD16_11090.
Acetate <=> Acetyl adenylate. ATP + Acetate <=> Diphosphate + Acetyl adenylate (R00316, EC 6.2.1.1). Catalysed by acetyl-CoA synthetase: acs.
Acetyl adenylate <=> Acetyl-CoA. Acetyl adenylate + CoA <=> AMP + Acetyl-CoA (R00236, EC 6.2.1.1). Catalysed by acetyl-CoA synthetase: acs.
Acetaldehyde <=> Acetate. Acetaldehyde + NADP+ + H2O <=> Acetate + NADPH + H+ (R00711, EC 1.2.1.-). Catalysed by aldehyde dehydrogenase: LVD16_13335.
alpha-D-Ribose 1,2-cyclic phosphate 5-phosphate <=> D-Ribose 1,5-bisphosphate. alpha-D-Ribose 1,2-cyclic phosphate 5-phosphate + H2O <=> D-Ribose 1,5-bisphosphate (R10205, EC 3.1.4.55). Catalysed by phosphoribosyl 1,2-cyclic phosphate phosphodiesterase: LVD16_09940.
Acetyl phosphate <=> Acetate. Acetyl phosphate + H2O <=> Acetate + Orthophosphate (R00317, EC 3.6.1.7). Catalysed by acylphosphatase: LVD16_05800.
Pyruvate <=> Acetyl-CoA. Pyruvate + CoA + NAD+ <=> Acetyl-CoA + CO2 + NADH + H+ (R00209, EC 1.2.1.104). Catalysed by pyruvate dehydrogenase E1 component subunit alpha: pdhA (LVD16_00990); pyruvate dehydrogenase E1 component subunit beta: LVD16_11375; dihydrolipoyl dehydrogenase: lpdA, LVD16_22550; pyruvate dehydrogenase E2 component (dihydrolipoyllysine-residue acetyltransferase): LVD16_21665.
Pyruvate <=> (R)-Lactate. (R)-Lactate + NAD+ <=> Pyruvate + NADH + H+ (R00704, EC 1.1.1.28). Catalysed by D-lactate dehydrogenase: LVD16_11295.
Pyruvate <=> L-Cysteine. L-Cysteine + H2O <=> Hydrogen sulfide + Pyruvate + Ammonia (R00782, EC 4.4.1.1, 4.4.1.13). Catalysed by cysteine-S-conjugate beta-lyase: LVD16_24745; cystathionine gamma-lyase / homocysteine desulfhydrase: LVD16_02685.
L-Cystine <=> Thiocysteine. L-Cystine + H2O <=> Pyruvate + Ammonia + Thiocysteine (R02408, EC 4.4.1.1, 4.4.1.13). Catalysed by cysteine-S-conjugate beta-lyase: LVD16_24745; cystathionine gamma-lyase / homocysteine desulfhydrase: LVD16_02685.
L-Cysteate <=> 3-Sulfopyruvate. L-Cysteate + 2-Oxoglutarate <=> 3-Sulfopyruvate + L-Glutamate (R02433, EC 2.6.1.1). Catalysed by aspartate aminotransferase: LVD16_06685.
D-Alanine <=> D-Alanyl-D-alanine. ATP + 2 D-Alanine <=> ADP + Orthophosphate + D-Alanyl-D-alanine (R01150, EC 6.3.2.4). Catalysed by D-alanine-D-alanine ligase: LVD16_10880.
Pyruvate <=> Acetate. Pyruvate + Ubiquinone + H2O <=> Acetate + Ubiquinol + CO2 (R03145, EC 1.2.5.1). Catalysed by pyruvate dehydrogenase (quinone): LVD16_11820.
3-Sulfinylpyruvate <=> 3-Sulfino-L-alanine. 3-Sulfino-L-alanine + 2-Oxoglutarate <=> 3-Sulfinylpyruvate + L-Glutamate (R02619, EC 2.6.1.1). Catalysed by aspartate aminotransferase: LVD16_06685.
L-Cysteine + [Enzyme]-cysteine <=> [Enzyme]-S-sulfanylcysteine. [Enzyme]-cysteine + L-Cysteine <=> [Enzyme]-S-sulfanylcysteine + L-Alanine (R07460, EC 2.8.1.7). Catalysed by cysteine desulfurase: LVD16_02090.
Mercaptopyruvate <=> L-Cysteine. L-Cysteine + 2-Oxoglutarate <=> Mercaptopyruvate + Glutamate (R00896, EC 2.6.1.1). Catalysed by aspartate aminotransferase: LVD16_06685.
Phosphoenolpyruvate <=> Pyruvate. Nucleoside triphosphate + Pyruvate <=> NDP + Phosphoenolpyruvate (R02320, EC 2.7.1.40). Catalysed by pyruvate kinase: LVD16_03345, pyk.
Glyoxylate <=> Glycolate. Glycolate + NAD+ <=> Glyoxylate + NADH + H+ (R00717, EC 1.1.1.29). Catalysed by glycerate dehydrogenase: LVD16_03700.
2-Oxoglutarate <=> Succinyl-CoA. 2-Oxoglutarate + CoA + NAD+ <=> Succinyl-CoA + CO2 + NADH + H+ (R08549, EC 1.2.1.105). Catalysed by 2-oxoglutarate dehydrogenase E1 component: LVD16_05155; dihydrolipoyl dehydrogenase: lpdA, LVD16_22550; 2-oxoglutarate dehydrogenase E2 component (dihydrolipoamide succinyltransferase): odhB, LVD16_09985.
D-Glutamate <=> D-Glutamine. D-Glutamine + H2O <=> D-Glutamate + Ammonia (R01579, EC 3.5.1.2). Catalysed by glutaminase: LVD16_25795.
2-Methylpropanoyl-CoA <=> 2-Methylprop-2-enoyl-CoA. 2-Methylpropanoyl-CoA + Acceptor <=> 2-Methylprop-2-enoyl-CoA + Reduced acceptor (R02661, EC 1.3.8.1). Catalysed by butyryl-CoA dehydrogenase: LVD16_04950.
2-Methylprop-2-enoyl-CoA <=> (S)-3-Hydroxyisobutyryl-CoA. 2-Methylprop-2-enoyl-CoA + H2O <=> (S)-3-Hydroxyisobutyryl-CoA (R04224, EC 4.2.1.17). Catalysed by enoyl-CoA hydratase: LVD16_07555.
(S)-3-Hydroxyisobutyrate <=> (S)-Methylmalonate semialdehyde. (S)-3-Hydroxyisobutyrate + NAD+ <=> (S)-Methylmalonate semialdehyde + NADH + H+ (R05066, EC 1.1.1.31). Catalysed by 3-hydroxyisobutyrate dehydrogenase: LVD16_26995.
Phenylpyruvate <=> 2-Hydroxyphenylacetate. Phenylpyruvate + Oxygen <=> 2-Hydroxyphenylacetate + CO2 (R01372, EC 1.13.11.27). Catalysed by 4-hydroxyphenylpyruvate dioxygenase: hppD.
L-Phenylalanine <=> 2-Phenylacetamide. L-Phenylalanine + Oxygen <=> 2-Phenylacetamide + CO2 (R00698, EC 1.11.1.21). Catalysed by catalase-peroxidase: katG (LVD16_16555).
L-Phenylalanine <=> L-Tyrosine. Tetrahydrobiopterin + L-Phenylalanine + Oxygen <=> Dihydrobiopterin + L-Tyrosine + H2O (R01795, EC 1.14.16.1). Catalysed by phenylalanine-4-hydroxylase: phhA (LVD16_22580).
Mandelonitrile <=> Prunasin. Prunasin + H2O <=> Mandelonitrile + D-Glucose (R02558, EC 3.2.1.21). Catalysed by beta-glucosidase: bglX (LVD16_01915), LVD16_04265, LVD16_08825, LVD16_10850, LVD16_17800, LVD16_22665, bglX (LVD16_22895), LVD16_23845.
Prunasin <=> Amygdalin. Prunasin + D-Glucose <=> Amygdalin + H2O (R02985, EC 3.2.1.21). Catalysed by beta-glucosidase: bglX, LVD16_04265, LVD16_08825, LVD16_10850, LVD16_17800, LVD16_22665, LVD16_23845.
Isoquercitrin <=> Rutin. Rutin + H2O <=> Isoquercitrin + beta-L-Rhamnose (R13063, EC 3.2.1.40). Catalysed by alpha-L-rhamnosidase: LVD16_03260.
Quercetin <=> Isoquercitrin. Isoquercitrin + H2O <=> Quercetin + beta-D-Glucose (R13065, EC 3.2.1.21). Catalysed by beta-glucosidase: bglX, LVD16_04265, LVD16_08825, LVD16_10850, LVD16_17800, LVD16_22665, LVD16_23845.
4-Coumaryl alcohol <=> p-Hydroxyphenyl lignin (R04007, EC 1.11.1.21). Catalysed by catalase-peroxidase: katG.
Coniferyl alcohol <=> Guaiacyl lignin (R02596, EC 1.11.1.21). Catalysed by catalase-peroxidase: katG.
Sinapyl alcohol <=> Syringyl lignin (R03919, EC 1.11.1.21). Catalysed by catalase-peroxidase: katG.
Itaconate <=> Itaconyl-CoA. ATP + Itaconate + CoA <=> ADP + Orthophosphate + Itaconyl-CoA (R02404, EC 6.2.1.5). Catalysed by succinyl-CoA synthetase alpha subunit: sucD; succinyl-CoA synthetase beta subunit: sucC.
Glycerone phosphate <=> Methylglyoxal. Glycerone phosphate <=> Methylglyoxal + Orthophosphate (R01016, EC 4.2.3.3). Catalysed by methylglyoxal synthase: LVD16_18275.
D-Fructose 6-phosphate <=> D-Fructose 1,6-bisphosphate. Diphosphate + D-Fructose 6-phosphate <=> Orthophosphate + D-Fructose 1,6-bisphosphate (R00764, EC 2.7.1.90). Catalysed by ATP-dependent phosphofructokinase / diphosphate-dependent phosphofructokinase: LVD16_03825.
D-Ribulose 5-phosphate <=> D-Ribulose. ATP + D-Ribulose <=> ADP + D-Ribulose 5-phosphate (R01526, EC 2.7.1.16). Catalysed by L-ribulokinase: LVD16_09420.

Name of this pathway: Metabolic pathways - Fulvivirga ligni
KEGG pathway flw01100
